model_pulcherrima_curado (saranicolesousa/S4WC), a genome-scale metabolic model of an organism or community that the file does not name: subsystems with one or two reactions
The model file names no subsystems; reactions are grouped by the subsystem or pathway that their identifiers have in BiGG, VMH, KEGG or MetaCyc, so a group may be only a fragment of its pathway.

ethylene glycol biosynthesis (engineered)
1. ethylene glycol dehydrogenase (1.1.1.2)
   glycolaldehyde + H+ + NADPH(4-) <=> ethylene glycol + NADP(3-)  (cytosol)
   Genes: QBM88207.1 or QBM85731.1 or QBM86305.1

superpathway of ergosterol biosynthesis I
1. (1.1.1.270)
   H+ + NADPH(4-) + zymosterone <=> NADP(3-) + zymosterol  (endoplasmic reticulum)
   Genes: QBM86305.1 or QBM85731.1 or QBM88207.1
2. squalene synthase (2.5.1.21)
   2 2-trans,6-trans-farnesyl diphosphate(3-) + H+ + NADPH(4-) => NADP(3-) + 2 diphosphate(3-) + squalene  (endoplasmic reticulum)
   Genes: QBM89771.1

Methane metabolism
1. S-(hydroxymethyl)glutathione dehydrogenase (1.1.1.284)
   S-(hydroxymethyl)glutathione(1-) + NAD(1-) => S-formylglutathionate(1-) + H+ + NADH(2-)  (cytosol)
   Genes: QBM86305.1 or QBM85731.1 or QBM88207.1

formaldehyde oxidation II (glutathione-dependent)
1. S-(hydroxymethyl)glutathione:NADP+ oxidoreductase (1.1.1.284)
   S-(hydroxymethyl)glutathione(1-) + NADP(3-) <=> S-formylglutathionate(1-) + H+ + NADPH(4-)  (cytosol)
   Genes: QBM86305.1 or QBM85731.1 or QBM88207.1

superpathway of branched chain amino acid biosynthesis
1. (R)-2.3-dihydroxy-3-methylbutanoate:NADP+ oxidoreductase (isomerizing) (1.1.1.86|1.1.1.383)
   (S)-2-acetolactate + NADPH(4-) => (R)-2,3-dihydroxy-3-methylbutanoate + NADP(3-)  (mitochondrion)
   Genes: QBM87814.1 or QBM86169.1

Retinol metabolism
1. beta-carotene:oxygen 15.15'-oxidoreductase (bond-cleaving) (1.13.11.63)
   beta-Carotene + dioxygen => 2 All-trans-Retinal  (cytosol)
   Genes: QBM89348.1
2. retinal:NAD+ oxidoreductase (1.2.1.36)
   H2O + NAD(1-) + All-trans-Retinal => 2 H+ + NADH(2-) + retinoate  (cytosol)
   Genes: QBM88029.1

Ascorbate and aldarate metabolism
1. myo-Inositol:oxygen oxidoreductase (1.13.99.1)
   myo-Inositol + dioxygen => D-glucopyranuronate + H2O + H+  (cytosol)
   Genes: QBM89531.1

Glyoxylate and dicarboxylate metabolism
1. formate:NAD+ oxidoreductase (1.2.1.2|1.17.1.9)
   formate + NAD(1-) => CO2 + NADH(2-)  (cytosol)
   Genes: QBM87680.1 or QBM88336.1
2. isocitrate glyoxylate-lyase (succinate-forming) (4.1.3.1)
   isocitric acid => glyoxylate + succinate(2-)  (cytosol)
   Genes: QBM91028.1

pyruvate fermentation to acetate and lactate I
1. pyruvate:NAD+ 2-oxidoreductase (CoA-acetylating) (1.2.4.1|1.8.1.4|2.3.1.12)
   coenzyme A(4-) + NAD(1-) + pyruvate => acetyl-CoA(4-) + CO2 + NADH(2-)  (mitochondrion)
   Genes: QBM87649.1 or QBM86190.1

superpathway of cytosolic glycolysis (plants), pyruvate dehydrogenase and TCA cycle
1. 2-Oxoglutarate dehydrogenase complex (1.2.4.2|1.8.1.4|2.3.1.40.5), EC 2.3.1.61
   2-oxoglutarate + coenzyme A(4-) + NAD(1-) => CO2 + NADH(2-) + succinyl-CoA  (mitochondrion)
   Genes: QBM90623.1

Synthesis and degradation of ketone bodies
1. acetyl-CoA:acetoacetyl-CoA C-acetyltransferase (thioester-hydrolysing. carboxymethyl-forming) (2.3.3.10)
   acetoacetyl-CoA(4-) + acetyl-CoA(4-) + H2O => coenzyme A(4-) + H+ + (S)-3-hydroxy-3-methylglutaryl-CoA  (cytosol)
   Genes: QBM87040.1
2. (S)-3-hydroxy-3-methylglutaryl-CoA acetoacetate-lyase (acetyl-CoA-forming) (4.1.3.4)
   (S)-3-hydroxy-3-methylglutaryl-CoA => acetoacetate + acetyl-CoA(4-)  (mitochondrion)
   Genes: QBM90176.1

N-Glycan biosynthesis
1. GDPmannose:dolichyl-phosphate O-D-mannosyltransferase (2.4.1.83)
   dolichyl phosphate + GDP-alpha-D-mannose(2-) => dolichyl D-mannosyl phosphate + GDP(3-) + 2 H+  (cytosol)

L-tryptophan degradation VIII (to tryptophol)
1. L-Tryptophan:phenylpyruvate aminotransferase (2.6.1.28)
   keto-phenylpyruvate + L-tryptophan zwitterion => 3-(indol-3-yl)pyruvate + L-phenylalanine zwitterion  (cytosol)
   Genes: QBM88839.1

sedoheptulose bisphosphate bypass
1. phosphofructokinase (2.7.1.11)
   ATP(4-) + sedoheptulose 7-phosphate(2-) => ADP(3-) + H+ + sedoheptulose 1,7-bisphosphate(4-)  (cytosol)
   Genes: QBM90342.1

inositol diphosphates biosynthesis
1. ATP:1D-myo-inositol 1-diphosphate 2.3.4.5.6-pentakisphosphate 5-phosphotransferase (2.7.4.21)
   ATP(4-) + H+ + 1-diphospho-1D-myo-inositol 2,3,4,5,6-pentakisphosphate(13-) => ADP(3-) + 1,5-bis(diphospho)-1D-myo-inositol 2,3,4,6-tetrakisphosphate(13-)  (cytosol)
   Genes: QBM88885.1

Ether lipid metabolism
1. (2.7.8.2)
   1,2-diacyl-sn-glycerol + CDP-choline(1-) => CMP(2-) + 1,2-diacyl-sn-glycero-3-phosphocholine  (cytosol)
   Genes: QBM89200.1

NAD/NADH phosphorylation and dephosphorylation
1. (3.1.3.-)
   H2O + NADPH(4-) => NADH(2-) + phosphate  (cytosol)

tRNA splicing I
1. phosphohydrolase (3.1.4.-)
   ADP-D-ribose 1',2'-cyclic phosphate(3-) + H2O => ADP ribose 1''-phosphate + H+  (cytosol)

superpathway of chorismate metabolism
1. GTP 7,8-8,9-dihydrolase(3.5.4.16)
   GTP(4-) + H2O => 7,8-dihydroneopterin 3'-triphosphate(4-) + formate + H+  (cytosol)
   Genes: QBM85450.1

pyruvate fermentation to ethanol II
1. pyruvate carboxy-lyase (acetaldehyde-forming) (4.1.1.1)
   H+ + pyruvate => acetaldehyde + CO2  (cytosol)
   Genes: QBM86291.1

pyruvate fermentation to acetoin III
1. pyruvate decarboxylase facilitated (4.1.1.1)
   acetaldehyde + H+ + pyruvate => (R)-acetoin + CO2  (cytosol)
   Genes: QBM86291.1

beta-alanine biosynthesis II
1. Propanoate:CoA ligase (AMP-forming) (6.2.1.1|6.2.1.17)
   ATP(4-) + coenzyme A(4-) + propionate => AMP(2-) + propionyl-CoA(4-) + diphosphate(3-)  (cytosol)
   Genes: QBM91038.1
2. Propanoate:CoA ligase (AMP-forming) (6.2.1.1|6.2.1.17)
   ATP(4-) + coenzyme A(4-) + propionate => AMP(2-) + propionyl-CoA(4-) + diphosphate(3-)  (mitochondrion)
   Genes: QBM91038.1

Furfural degradation
1. hydroxymethylfurfural reductase (1.1.1.-)
   2,5-furandimethanol + NAD(1-) <=> 5-hydroxymethylfurfural + H+ + NADH(2-)  (cytosol)
2. furfuryl alcohol dehydrogenase (1.1.1.-)_0_1_0_0_0_0_1_0_0_0_0_1_0_0_0_0_1_0_0_0_0_1_0_0_0
   furfural + H+ + NADH(2-) => furfuryl alcohol + NAD(1-)  (cytosol)

Taurine and hypotaurine metabolism
1. 3-Sulfo-L-alanine carboxy-lyase (taurine-forming) (4.1.1.15)
   L-cysteate(1-) + H+ => CO2 + taurine zwitterion  (cytosol)
   Genes: QBM88147.1
2. Taurine. 2-oxoglutarate:O2 oxidoreductase (sulfite-forming) (1.14.11.17), EC 1.14.11.-
   taurine zwitterion + 2-oxoglutarate + dioxygen => ammonioacetaldehyde + CO2 + H+ + sulfite + succinate(2-)  (cytosol)
   Genes: QBM86846.1 or QBM86847.1

guaiacol biosynthesis
1. S-adenosyl-L-methionine:catechol O-methyltransferase (2.1.1.6)
   Catechol + S-adenosyl-L-methionine zwitterion <=> guaiacol + S-adenosyl-L-homocysteine zwitterion + 2 H+  (cytosol)
   Genes: QBM90041.1

ubiquinol-6 bypass biosynthesis (eukaryotic)
1. (2.5.1.-) 1 1 0 0 1 1 1 0 0 1 1 1 0 0 1 1 1 0 0 1 1 1 0 0 1
   vanillate + H+ + all-trans-hexaprenyl diphosphate => 3-hexaprenyl-4-hydroxy-5-methoxybenzoate + diphosphate(3-)  (mitochondrion)
2. (2.5.1.-) 1 1 1 0 1 1 1 1 0 1 1 1 1 0 1 1 1 1 0 1 1 1 1 0 1
   3,4-dihydroxybenzoate + all-trans-hexaprenyl diphosphate => 3-hexaprenyl-4,5-dihydroxybenzoate + diphosphate(3-)  (mitochondrion)

firefly bioluminescence
1. (3.2.1.21)
   alpha-D-glucose + hydroquinone => arbutin + H2O  (cytosol)
   Genes: QBM87367.1

Propanoate metabolism
1. propanoyl-CoA:formate C-propanoyltransferase (2.3.1.54)_0_1_1_1_1_0_1_1_1_1_0_1_1_1_1_0_1_1_1_1_0_1_1_1_1
   2-oxobutanoate + coenzyme A(4-) <=> formate + propionyl-CoA(4-)  (cytosol)

Chlorocyclohexane and chlorobenzene degradation
1. Resorcinol.NADPH:oxogen oxidoreductase (2-hydroxylating) (1.14.13.-)_0_1_0_1_1_0_1_0_1_1_0_1_0_1_1_0_1_0_1_1_0_1_0_1_1
   Catechol + NADPH(4-) + dioxygen + H+ => benzene-1,2,4-triol + NADP(3-) + H2O  (cytosol)

Styrene degradation
1. (1.14.13.-) 0 0 0 0 0
   (2-hydroxyphenyl)acetate + H+ + NADH(2-) + dioxygen => H2O + homogentisate + NAD(1-)  (cytosol)